Thiamine metabolism - Bartonella sp. JB15
KEGG pathway bart00730
Organism: Bartonella sp. JB15 (Prokaryotes > Bacteria > Alphaproteobacteria > Bartonella)
Derived from the reference map by orthology, which does not show that the pathway is active here.
Class: Metabolism > Metabolism of cofactors and vitamins

Thiamine biosynthesis, prokaryotes, AIR (+ DXP/glycine) => TMP/TPP (module M00895, partly present):
Step 1: Sulfur-carrier protein => Adenylyl-[sulfur-carrier protein]. Reaction R07459. No gene is listed for this step.
Step 2: Adenylyl-[sulfur-carrier protein] => Thiocarboxy-[sulfur-carrier protein]. Reaction R07461. No gene is listed for this step.
Step 3: New starting compound: Glycine => Iminoglycine. Glycine + Oxygen <=> Iminoglycine + Hydrogen peroxide (R07463, EC 1.4.3.19). Catalysed by glycine oxidase: BJB15x_002620.
Step 4: 1-Deoxy-D-xylulose 5-phosphate + Iminoglycine + Thiocarboxy-[sulfur-carrier protein] => 2-[(2R,5Z)-2-Carboxy-4-methylthiazol-5(2H)-ylidene]ethyl phosphate. 1-Deoxy-D-xylulose 5-phosphate + Iminoglycine + Thiocarboxy-[sulfur-carrier protein] <=> 2-[(2R,5Z)-2-Carboxy-4-methylthiazol-5(2H)-ylidene]ethyl phosphate + Sulfur-carrier protein + 2 H2O (R10247, EC 2.8.1.10). Catalysed by thiazole synthase: BJB15x_002600.
Step 5: 2-[(2R,5Z)-2-Carboxy-4-methylthiazol-5(2H)-ylidene]ethyl phosphate => 2-(2-Carboxy-4-methylthiazol-5-yl)ethyl phosphate. Reaction R09977. No gene is listed for this step.
Step 6: New starting compound: Aminoimidazole ribotide => 4-Amino-2-methyl-5-(phosphooxymethyl)pyrimidine. Aminoimidazole ribotide + S-Adenosyl-L-methionine <=> 4-Amino-2-methyl-5-(phosphooxymethyl)pyrimidine + 5'-Deoxyadenosine + L-Methionine + Formate + CO (R03472, EC 4.1.99.17). Catalysed by phosphomethylpyrimidine synthase: BJB15x_002630.
Step 7: 4-Amino-2-methyl-5-(phosphooxymethyl)pyrimidine => 4-Amino-5-hydroxymethyl-2-methylpyrimidine diphosphate. ATP + 4-Amino-2-methyl-5-(phosphooxymethyl)pyrimidine <=> ADP + 4-Amino-5-hydroxymethyl-2-methylpyrimidine diphosphate (R04509, EC 2.7.4.7). Catalysed by hydroxymethylpyrimidine/phosphomethylpyrimidine kinase: BJB15x_002580, BJB15x_011940.
Step 8: 4-Amino-5-hydroxymethyl-2-methylpyrimidine diphosphate + 2-(2-Carboxy-4-methylthiazol-5-yl)ethyl phosphate => Thiamin monophosphate. 4-Amino-5-hydroxymethyl-2-methylpyrimidine diphosphate + 2-(2-Carboxy-4-methylthiazol-5-yl)ethyl phosphate <=> Thiamin monophosphate + Diphosphate + CO2 (R10712, EC 2.5.1.3). Catalysed by thiamine-phosphate pyrophosphorylase: BJB15x_002590, BJB15x_010840.
Step 9: Thiamin monophosphate => Thiamin diphosphate. Reaction R00617. No gene is listed for this step.

Thiamine salvage pathway, HMP/HET => TMP (module M00899, partly present):
Step 1: 5-(2-Hydroxyethyl)-4-methylthiazole => 4-Methyl-5-(2-phosphooxyethyl)thiazole. Reaction R04448. No gene is listed for this step.
Step 2: New starting compound: 4-Amino-5-hydroxymethyl-2-methylpyrimidine => 4-Amino-2-methyl-5-(phosphooxymethyl)pyrimidine. ATP + 4-Amino-5-hydroxymethyl-2-methylpyrimidine <=> ADP + 4-Amino-2-methyl-5-(phosphooxymethyl)pyrimidine (R03471, EC 2.7.1.49). Catalysed by hydroxymethylpyrimidine/phosphomethylpyrimidine kinase: BJB15x_002580, BJB15x_011940.
Step 3: 4-Amino-2-methyl-5-(phosphooxymethyl)pyrimidine => 4-Amino-5-hydroxymethyl-2-methylpyrimidine diphosphate. Reaction R04509 (BJB15x_002580, BJB15x_011940), as in step 7 of module M00895.
Step 4: 4-Amino-5-hydroxymethyl-2-methylpyrimidine diphosphate + 4-Methyl-5-(2-phosphooxyethyl)thiazole => Thiamin monophosphate. 4-Amino-5-hydroxymethyl-2-methylpyrimidine diphosphate + 4-Methyl-5-(2-phosphooxyethyl)thiazole <=> Diphosphate + Thiamin monophosphate (R03223, EC 2.5.1.3). Catalysed by thiamine-phosphate pyrophosphorylase: BJB15x_002590, BJB15x_010840.

Further reactions:
  Thiamine => Thiamin diphosphate. ATP + Thiamine <=> AMP + Thiamin diphosphate (R00619, EC 2.7.6.2). Catalysed by thiamine pyrophosphokinase: BJB15x_011090.
  Thiamin diphosphate => Thiamin triphosphate. Thiamin diphosphate + ADP <=> Thiamin triphosphate + AMP (R11319, EC 2.7.4.3). Catalysed by adenylate kinase: BJB15x_007710.
  D-Glyceraldehyde 3-phosphate + Pyruvate => 1-Deoxy-D-xylulose 5-phosphate. Pyruvate + D-Glyceraldehyde 3-phosphate <=> 1-Deoxy-D-xylulose 5-phosphate + CO2 (R05636, EC 2.2.1.7). Catalysed by 1-deoxy-D-xylulose-5-phosphate synthase: BJB15x_002840.
  [Enzyme]-cysteine + L-Cysteine => [Enzyme]-S-sulfanylcysteine. [Enzyme]-cysteine + L-Cysteine <=> [Enzyme]-S-sulfanylcysteine + L-Alanine (R07460, EC 2.8.1.7). Catalysed by cysteine desulfurase: BJB15x_006260.
